panAcidaminococcus_intestini (opencobra/cobratoolbox): genome-scale metabolic model of Acidaminococcus intestini RyC-MR95
File panAcidaminococcus_intestini.mat in the GitHub repository opencobra/cobratoolbox.
Created by DEMETER, Molecular Systems Physiology group

The model has 1001 reactions, 919 metabolites and 592 genes. Metabolites by compartment: cytosol 814, extracellular space 105.

Subsystems (reactions, genes):
- Exchange/demand reaction: 118, 107
- Transport, extracellular: 116, 87
- Fatty acid synthesis: 111, 9
- Glycerophospholipid metabolism: 94, 10
- Nucleotide interconversion: 48, 16
- Lipopolysaccharide biosynthesis: 30, 17
- Cell wall biosynthesis: 29, 18
- Valine, leucine, and isoleucine metabolism: 25, 20
- Folate metabolism: 24, 12
- Glycolysis/gluconeogenesis: 21, 18
- Pyruvate metabolism: 19, 26
- Peptide metabolism: 18, 4
- Glycine, serine, alanine, and threonine metabolism: 16, 16
- Histidine metabolism: 16, 16
- Butanoate metabolism: 15, 10
- Citric acid cycle: 15, 16
- Pyrimidine synthesis: 15, 17
- Arginine and proline metabolism: 13, 18
- Methionine and cysteine metabolism: 13, 10
- Ubiquinone and other terpenoid-quinone biosynthesis: 13, 0
- Glyoxylate and dicarboxylate metabolism: 13, 8
- Purine synthesis: 12, 10
- Aminosugar metabolism: 11, 12
- Terpenoid backbone biosynthesis: 11, 8
- Phenylalanine metabolism: 11, 13
- Tryptophan metabolism: 10, 10
- Thiamine metabolism: 10, 10
- Vitamin B2 metabolism: 10, 7
- CoA synthesis: 9, 9
- Pentose phosphate pathway: 9, 7
- Lysine metabolism: 8, 12
- Fatty acid oxidation: 8, 5
- Vitamin B12 metabolism: 8, 0
- Glutamate metabolism: 8, 6
- NAD metabolism: 8, 5
- Alanine and aspartate metabolism: 7, 12
- Pyrimidine catabolism: 7, 6
- Vitamin B6 metabolism: 6, 5
- Biotin metabolism: 6, 5
- Propanoate metabolism: 5, 6
- Glutathione metabolism: 4, 6
- Nucleotide salvage pathway: 4, 4
- Urea cycle: 4, 3
- Tyrosine metabolism: 4, 2
- Unassigned: 4, 5
- Pentose and glucuronate interconversions: 3, 4
- Beta-alanine metabolism: 3, 2
- Reactions with no subsystem: 3, 7
- Cholesterol metabolism: 3, 2
- Ascorbate and aldarate metabolism: 3, 2
- Heme synthesis: 3, 0
- Purine catabolism: 2, 3
- Fructose and mannose metabolism: 2, 2
- Nucleotide sugar metabolism: 2, 5
- Galactose metabolism: 2, 5
- Aminobenzoate degradation: 1, 1
- Benzoate degradation: 1, 2
- tRNA Charging: 1, 2
- Tetrahydrobiopterin metabolism: 1, 1
- Miscellaneous: 1, 0
- Squalene and cholesterol synthesis: 1, 1
- Oxidative phosphorylation: 1, 1
- ROS detoxification: 1, 2
- Sulfur metabolism: 1, 1

Biomass reaction biomassPan: 0.0030965 10-Formyltetrahydrofolate + 0.0030965 2-Demethylmenaquinone 8 + 0.0030965 5-Methyltetrahydrofolate + 0.0030965 acyl carrier protein + 0.025011 Peptidoglycan polymer (n subunits) + 0.0030965 Adenosylcobalamin + 0.42793 L-alanine + 0.0030965 S-Adenosyl-L-methionine + 0.2467 L-arginine + 0.20083 L-asparagine + 0.20083 L-aspartate + 40.1102 ATP + 0.0030965 calcium(2+) + 0.0030965 Chloride + 0.010648 cardiolipin (tetraoctadecanoyl, n-C18:0) + 0.010648 cardiolipin (14-methyl-hexadecanoyl, anteiso-C17) + 0.010648 cardiolipin (15-methyl-hexadecanoyl, iso-C17) + 0.0030965 Coenzyme A + 0.0030965 Co2+ + 0.025011 core oligosaccharide lipid A + 0.084104 CTP + 0.0030965 Cu2+ + 0.076146 L-cysteine + 0.016021 dATP + 0.016021 dCTP + 0.016021 dGTP + DNA replication + 0.016021 dTTP + 0.0030965 Flavin adenine dinucleotide oxidized + 0.0030965 Fe2+ + 0.0030965 Fe3+ + 0.21909 L-glutamine + 0.21909 L-glutamate + 0.50987 Glycine + 0.0030965 Reduced glutathione + 0.13541 GTP + 35.5403 Water + 0.079264 L-histidine + 0.2418 L-isoleucine + 0.0030965 potassium + 0.37539 L-leucine + 0.28544 L-lysine + 0.1278 L-methionine + 0.0030965 magnesium + 0.0030965 Mn2+ + 0.0030965 Menaquinone 8 + 0.0030965 Nicotinamide adenine dinucleotide + 0.0030965 Nicotinamide adenine dinucleotide phosphate + 0.010648 phosphatidylethanolamine (dioctadecanoyl, n-C18:0) + 0.010648 Phosphatidylethanolamine (14-methyl-hexadecanoyl, anteiso-C17) + 0.010648 Phosphatidylethanolamine (15-methyl-hexadecanoyl, iso-C17) + 0.010648 Phosphatidylglycerol (dioctadecanoyl, n-C18:0) + 0.010648 Phosphatidylglycerol (14-methyl-hexadecanoyl, anteiso-C17) + 0.010648 Phosphatidylglycerol (15-methyl-hexadecanoyl, iso-C17) + 0.15452 L-phenylalanine + 0.0030965 Protoheme + 0.18435 L-proline + Protein biosynthesis + 0.0030965 Putrescine + 0.0030965 Pyridoxal 5-phosphate + 0.0030965 Ubiquinone-8 + 0.0030965 Riboflavin + RNA transcription + 0.17946 L-serine + 0.0030965 Siroheme + 0.0030965 sulfate + 0.0030965 Spermidine + 0.0030965 5,6,7,8-Tetrahydrofolate + 0.0030965 Thiamine diphosphate + 0.21107 L-threonine + 0.047202 L-tryptophan + 0.12068 L-tyrosine + 0.025011 Undecaprenyl diphosphate + 0.090832 UTP + 0.35223 L-valine + 0.0030965 Zinc => 0.025011 Peptidoglycan polymer (n-1 subunits) + 40 ADP + 0.0030965 apoprotein + Produced biomass + 0.0030965 Cobinamide + 0.0030965 5,6-Dimethylbenzimidazole + 40 proton + 39.9969 hydrogenphosphate + 0.4846 Diphosphate